One subsystem of E3M17 (sirno/niche_expansion_data), a genome-scale metabolic model of an organism or community that the file does not name: 5 reactions and 4 genes.
The model file names no subsystems; reactions are grouped by the subsystem or pathway that their identifiers have in BiGG, VMH, KEGG or MetaCyc, so a group may be only a fragment of its pathway.

reaction | equation | compartment | EC | gene rule | PMID
Carboxyspermidine dehydrogenase | L-Aspartate 4-semialdehyde + H+ + NADPH + Putrescine => H2O + NADP+ + Carboxyspermidine | cytosol | 1.5.1.43 | SEED_fig_6666666_289144_peg_3278 | -
Carboxynorspermidine decarboxylase | H+ + Carboxyspermidine => CO2 + Spermidine | cytosol | 4.1.1.96 | SEED_fig_6666666_289144_peg_3279 | -
Pyridoxal-5-phosphate synthase | Glyceraldehyde 3-phosphate + L-Glutamine + Alpha-D-Ribose 5-phosphate => L-Glutamate + H+ + 3 H2O + Phosphate + Pyridoxal 5'-phosphate | cytosol | - | - | -
Ornithine transacetylase | N2-Acetyl-L-ornithine + L-Glutamate <=> N-Acetyl-L-glutamate + Ornithine | cytosol | 2.3.1.35 | SEED_fig_6666666_289144_peg_1999 | -
Phosphoserine:homoserine phosphotransferase | L-Homoserine + O-Phospho-L-serine => O-Phospho-L-homoserine + L-Serine | cytosol | - | SEED_fig_6666666_289144_peg_2398 | -

Subsystem: Amino Acid Metabolism